Pentose phosphate pathway in Acidaminobacter hydrogenoformans DSM 2784
Subsystem of EMBL GEMs Acidaminobacter hydrogenoformans DSM 2784, a genome-scale metabolic model of Acidaminobacter hydrogenoformans DSM 2784. It holds 11 reactions and 11 genes.
The model file names no subsystems; reactions are grouped by the subsystem or pathway that their identifiers have in BiGG, VMH, KEGG or MetaCyc, so a group may be only a fragment of its pathway.

1. 2-dehydro-3-deoxy-phosphogluconate aldolase (EDA), EC 4.1.2.55
   2-Dehydro-3-deoxy-D-gluconate 6-phosphate => Glyceraldehyde 3-phosphate + Pyruvate  (cytosol)
   Genes: WP_092589081.1

2. Transketolase (TKT1), EC 2.2.1.1
   Alpha-D-Ribose 5-phosphate + D-Xylulose 5-phosphate <=> Glyceraldehyde 3-phosphate + Sedoheptulose 7-phosphate  (cytosol)
   Genes: WP_092591926.1 or (WP_092591899.1 and WP_092591964.1)

3. Transketolase (TKT2), EC 2.2.1.1
   D-Erythrose 4-phosphate + D-Xylulose 5-phosphate <=> D-Fructose 6-phosphate + Glyceraldehyde 3-phosphate  (cytosol)
   Genes: WP_092591926.1 or (WP_092591899.1 and WP_092591964.1)

4. Phosphofructokinase (s7p) (PFK_3), EC 2.7.1.11
   ATP + Sedoheptulose 7-phosphate => ADP + H+ + Sedoheptulose 1,7-bisphosphate  (cytosol)
   Genes: WP_092591115.1

5. Sedoheptulose 1,7-bisphosphate D-glyceraldehyde-3-phosphate-lyase (FBA3), EC 4.1.2.13
   Sedoheptulose 1,7-bisphosphate <=> Dihydroxyacetone phosphate + D-Erythrose 4-phosphate  (cytosol)

6. Glucose 6-phosphate dehydrogenase (G6PDH2r), EC 1.1.1.49
   D-Glucose 6-phosphate + NADP+ <=> 6-phospho-D-glucono-1,5-lactone + H+ + NADPH  (cytosol)
   Genes: WP_092589666.1

7. 6-phosphogluconolactonase (PGL), EC 3.1.1.31
   6-phospho-D-glucono-1,5-lactone + H2O => 6-Phospho-D-gluconate + H+  (cytosol)
   Genes: WP_092592977.1

8. Phosphogluconate dehydrogenase (GND), EC 1.1.1.44
   6-Phospho-D-gluconate + NADP+ => CO2 + NADPH + D-Ribulose 5-phosphate  (cytosol)
   Genes: WP_092589667.1

9. Ribulose 5-phosphate 3-epimerase (RPE), EC 5.1.3.1
   D-Ribulose 5-phosphate <=> D-Xylulose 5-phosphate  (cytosol)
   Genes: WP_092589297.1

10. Ribose-5-phosphate isomerase (RPI), EC 5.3.1.6
   Alpha-D-Ribose 5-phosphate <=> D-Ribulose 5-phosphate  (cytosol)
   Genes: WP_092591734.1

11. Glucose 6 phosphate isomerase (G6PI), EC 5.3.1.9
   D-Glucose 6-phosphate <=> Beta D glucose 6 phosphate  (cytosol)
   Genes: WP_092589691.1